One subsystem of Path2Models BMID000000141706, a genome-scale metabolic model of Midichloria mitochondrii (strain IricVA): 1 reaction and 1 gene.
The model assigns no subsystems; reactions are grouped by the KEGG pathway of their KEGG reaction, so a group may be only a fragment of its pathway. Arrows are two-way because the pipeline did not curate directions.

reaction | equation | compartment | EC | gene rule | PMID
delta2-isopentenyl-diphosphate:tRNA isopentenyltransferase | Dimethylallyl diphosphate + polynucleotide <=> diphosphate(3-) + tRNA containing 6-isopentenyladenosine | intracellular | 2.5.1.75, 2.5.1.8 | midi_00200 | -

Subsystem: Zeatin biosynthesis